Threonine and Lysine Metabolism in Yarrowia lipolytica CLIB122
Subsystem of Model Exported from COBRA Toolbox (Ampholyt/ppa-yli-comparison), a genome-scale metabolic model of Yarrowia lipolytica CLIB122. It holds 19 reactions and 16 genes.

- H2O + O Phospho 4 hydroxy L threonine -> Phosphate + 4 Hydroxy L threonine in the cytoplasm. 4 Hydroxy L threonine synthase (EC 4.2.3, 4.2.3.1), encoded by COBRAProtein604.
- ATP + L_Lysine + tRNA Lys -> AMP + Diphosphate + L Lysine tRNA Lys in the mitochondrion. Lysyl tRNA synthetase mitochondrial (EC 6.1.1.6), encoded by COBRAProtein577 and COBRAProtein327.
- L_Glutamate + 2_Oxoadipate <-> L 2 Aminoadipate + 2_Oxoglutarate in the cytoplasm. 2 aminoadipate transaminase (EC 2.6.1.39), no gene assigned.
- H + Nicotinamide adenine dinucleotide phosphate reduced + ATP + L 2 Aminoadipate -> NADP+ + L 2 Aminoadipate 6 semialdehyde + AMP + Diphosphate in the cytoplasm. L aminoadipate semialdehyde dehydrogenase NADPH (EC 1.2.1.95, 1.2.1.), encoded by COBRAProtein375.
- H + Nicotinamide adenine dinucleotide phosphate reduced + L 2 Aminoadipate 6 semialdehyde + L_Glutamate <-> H2O + NADP+ + L_Saccharopine in the cytoplasm. saccharopine dehydrogenase NADP L glutamate forming (EC 1.5.1.10, 1.5.1.9), encoded by COBRAProtein324.
- H2O + NAD+ + L_Saccharopine <-> H + Nicotinamide adenine dinucleotide reduced + 2_Oxoglutarate + L_Lysine in the cytoplasm. saccharopine dehydrogenase NAD L lysine forming (EC 1.5.1.7), encoded by COBRAProtein113.
- ATP + L_Lysine + tRNA Lys -> AMP + Diphosphate + L Lysine tRNA Lys in the cytoplasm. Lysyl tRNA synthetase (EC 6.1.1.6), encoded by COBRAProtein577 and COBRAProtein327.
- H + ATP + Nicotinamide adenine dinucleotide reduced + L 2 Aminoadipate -> NAD+ + L 2 Aminoadipate 6 semialdehyde + AMP + Diphosphate in the cytoplasm. L aminoadipate semialdehyde dehydrogenase NADH (EC 1.2.1.31), encoded by COBRAProtein375.
- 2 Hydroxybutane 1 2 4 tricarboxylate <-> H2O + But 1 ene 1 2 4 tricarboxylate in the mitochondrion. 2 methylcitrate dehydratase mitochondrial, encoded by COBRAProtein518.
- H2O + But 1 ene 1 2 4 tricarboxylate <-> Homoisocitrate in the mitochondrion. homoacontinate hydratase mitochondrial (EC 4.2.1.114, 4.2.1.36), encoded by COBRAProtein355.
- NAD+ + Homoisocitrate <-> H + Nicotinamide adenine dinucleotide reduced + Oxaloglutarate in the mitochondrion. homoisocitrate dehydrogenase (EC 1.1.1.155, 1.1.1.286, 1.1.1.87), encoded by COBRAProtein276.
- H + Oxaloglutarate <-> CO2 + 2_Oxoadipate in the mitochondrion. non enzymatic reaction (EC 1.1.1.286, 1.1.1.87), no gene assigned.
- L_Threonine -> Ammonium + 2_Oxobutanoate in the mitochondrion. L threonine deaminase mitochondrial (EC 4.3.1.19), encoded by COBRAProtein240.
- H2O + O Phospho L homoserine -> Phosphate + L_Threonine in the cytoplasm. threonine synthase (EC 4.2.3.1), encoded by COBRAProtein604.
- L_Threonine -> Glycine + Acetaldehyde in the cytoplasm. Threonine aldolase (EC 4.1.2.48, 4.1.2.5), encoded by COBRAProtein50.
- L_Threonine -> Ammonium + 2_Oxobutanoate in the cytoplasm. L threonine deaminase (EC 4.3.1.19), encoded by COBRAProtein386 or COBRAProtein133.
- ATP + L_Threonine + tRNA Thr -> AMP + Diphosphate + L Threonyl tRNA Thr in the cytoplasm. Threonyl tRNA synthetase (EC 6.1.1.3), encoded by COBRAProtein564.
- ATP + L_Threonine + tRNA Thr -> AMP + Diphosphate + L Threonyl tRNA Thr in the mitochondrion. threonyl tRNA synthetase mitochondrial (EC 6.1.1.3), encoded by COBRAProtein17.
- NAD+ + Coenzyme_A + 2_Oxoadipate <-> H + CO2 + Nicotinamide adenine dinucleotide reduced + glutaryl_CoA in the cytoplasm. oxoglutarate dehydrogenase YL, encoded by COBRAProtein498.